One subsystem of sMtb_sbml_2 (erolkavvas/iEK1011_materials), a genome-scale metabolic model of Mycobacterium tuberculosis H37Rv: 9 reactions and 10 genes.

1. R01071, EC 2.4.2.17
   ATP + 5-Phospho-alpha-D-ribose 1-diphosphate -> Diphosphate + 1-(5-phospho-D-ribosyl)-ATP  (cytoplasm)
   Genes: hisG [Rv2121c]

2. R04035, EC 3.6.1.31
   Water + 1-(5-phospho-D-ribosyl)-ATP -> Diphosphate + Phosphoribosyl-AMP  (cytoplasm)
   Genes: hisE [Rv2122c]

3. R04037, EC 3.5.4.19
   Water + Phosphoribosyl-AMP -> 5-(5-Phospho-D-ribosylaminoformimino)-1-(5-phosphoribosyl)-imidazole-4-carboxamide  (cytoplasm)
   Genes: hisI [Rv1606]

4. R04640, EC 5.3.1.16
   5-(5-Phospho-D-ribosylaminoformimino)-1-(5-phosphoribosyl)-imidazole-4-carboxamide -> N-(5-Phospho-D-1-ribulosylformimino)-5-amino-1-(5-phospho-D-ribosyl)-4-imidazolecarboxamide  (cytoplasm)
   Genes: hisA [Rv1603]

5. R04558, EC 2.4.2.-
   L-Glutamine + N-(5-Phospho-D-1-ribulosylformimino)-5-amino-1-(5-phospho-D-ribosyl)-4-imidazolecarboxamide -> L-Glutamate + 1-(5-Phosphoribosyl)-5-amino-4-imidazolecarboxamide + D-erythro-1-(Imidazol-4-yl)glycerol 3-phosphate  (cytoplasm)
   Genes: hisH [Rv1602] and hisF [Rv1605]

6. R03457, EC 4.2.1.19
   D-erythro-1-(Imidazol-4-yl)glycerol 3-phosphate -> Water + 3-(Imidazol-4-yl)-2-oxopropyl phosphate  (cytoplasm)
   Genes: hisB [Rv1601]

7. R03243, EC 2.6.1.9
   L-Glutamate + 3-(Imidazol-4-yl)-2-oxopropyl phosphate <-> 2-Oxoglutarate + L-Histidinol phosphate  (cytoplasm)
   Genes: hisC2 [Rv3772] or hisC1 [Rv1600]

8. R03013, EC 3.1.3.15
   Water + L-Histidinol phosphate -> Orthophosphate + L-Histidinol  (cytoplasm)
   Genes: hisB [Rv1601]

9. R01158, EC 1.1.1.23
   Water + 2 NAD+ + L-Histidinol -> 2 H+ + 2 NADH + L-Histidine  (cytoplasm)
   Genes: hisD [Rv1599]

Subsystem: Histidine metabolism